Inorganic Ion Transport and Metabolism in Methylobacterium populi BJ001
Subsystem of EMBL GEMs Methylobacterium populi BJ001, a genome-scale metabolic model of Methylobacterium populi BJ001. It holds 48 reactions and 38 genes.
The model file names no subsystems; reactions are grouped by the subsystem or pathway that their identifiers have in BiGG, VMH, KEGG or MetaCyc, so a group may be only a fragment of its pathway.

- Calcium [cytosol] + Sodium [periplasm] ⇌ Sodium [cytosol] + Calcium [periplasm]. Calcium / sodium antiporter (1:1), no gene assigned.
- H+ [cytosol] + 2 Chloride [periplasm] → 2 Chloride [cytosol] + H+ [periplasm]. Chloride transport out via proton antiport (2:1) (periplasm), encoded by MPOP_RS14460 or clcA.
- 4 Cu+ + 4 H+ + O2 → 4 Cu2+ + 2 H2O in the periplasm. Cuprous Oxidase (Cu+1) (EC 1.16.3), encoded by MPOP_RS11820 or MPOP_RS12860.
- Cu2+ [periplasm] → Cu2+ [cytosol]. Copper transport in via permease (no H+), no gene assigned.
- ATP [cytosol] + Cu2+ [cytosol] + H2O [cytosol] → ADP [cytosol] + H+ [cytosol] + Phosphate [cytosol] + Cu2+ [periplasm]. Copper (Cu+2) ABC transporter (periplasm) (EC 3.6.3.4), encoded by MPOP_RS20155 or MPOP_RS12655 or MPOP_RS20375.
- Reduced FMN + Isethionic acid + O2 → FMN + Glycolaldehyde + H+ + H2O + Sulfite in the cytosol. FMNH2-dependent monooxygenase (EC 1.14.14.5), encoded by ssuD.
- Reduced FMN + Methanesulfonate + O2 → Formaldehyde + FMN + H+ + H2O + Sulfite in the cytosol. FMNH2-dependent monooxygenase (methanesulfonate) (EC 1.14.14.5), encoded by ssuD.
- Ethanesulfonate + Reduced FMN + O2 → Acetaldehyde + FMN + H+ + H2O + Sulfite in the cytosol. FMNH2-dependent monooxygenase (ethanesulfonate), encoded by ssuD.
- Butanesulfonate + Reduced FMN + O2 → Butanal + FMN + H+ + H2O + Sulfite in the cytosol. FMNH2-dependent monooxygenase (butanesulfonate) (EC 1.14.14.5), encoded by ssuD.
- Reduced FMN + O2 + Sulfoacetate → FMN + Glyoxylate + H+ + H2O + Sulfite in the cytosol. FMNH2-dependent monooxygenase (sulfoacetate), encoded by ssuD.
- ATP [cytosol] + H2O [cytosol] + Fe-enterobactin [periplasm] → ADP [cytosol] + Fe-enterobactin [cytosol] + H+ [cytosol] + Phosphate [cytosol]. Fe-enterobactin transport via ABC system (periplasm) (EC 3.6.3.34), no gene assigned.
- Flavin adenine dinucleotide reduced + 2 Fe-enterobactin → 2 Enterochelin + Flavin adenine dinucleotide oxidized + 2 Fe2+ + 2 H+ in the cytosol. Fe-enterobactin reduction (Fe(III)-unloading), no gene assigned.
- Fe2+ [cytosol] + H+ [periplasm] → H+ [cytosol] + Fe2+ [periplasm]. Iron (Fe+2) transport out via proton antiport (periplasm), encoded by MPOP_RS16230.
- ATP [cytosol] + H2O [cytosol] + Fe2+ [periplasm] → ADP [cytosol] + Fe2+ [cytosol] + H+ [cytosol] + Phosphate [cytosol]. Iron (II) transport via ABC system (periplasm), encoded by obgE.
- 4 Fe2+ + 4 H+ + O2 → 4 Fe3+ + 2 H2O in the periplasm. Ferroxidase (EC 1.16.3.1), encoded by MPOP_RS11820 or MPOP_RS12860.
- ATP [cytosol] + H2O [cytosol] + Fe3+ [periplasm] → ADP [cytosol] + Fe3+ [cytosol] + H+ [cytosol] + Phosphate [cytosol]. Iron (III) transport via ABC system (periplasm to cytoplasm) (EC 3.6.3.30), encoded by WP_012452476.1 and MPOP_RS02695 and MPOP_RS02700.
- Enterochelin [periplasm] + H+ [periplasm] → H+ [cytosol] + Enterochelin [extracellular space]. Enterochelin transport (secretion periplasm), encoded by pstS or WP_081435439.1.
- ATP [cytosol] + H2O [cytosol] + Hg2+ [cytosol] → ADP [cytosol] + H+ [cytosol] + Phosphate [cytosol] + Hg2+ [periplasm]. Mercury (Hg+2) ABC transporter (periplasm), encoded by MPOP_RS20155 or MPOP_RS20375.
- Hg2+ [cytosol] + H+ [periplasm] → H+ [cytosol] + Hg2+ [periplasm]. Mercury (Hg+2) transport out via proton antiport (periplasm), encoded by MPOP_RS16230.
- Magnesium [periplasm] → Magnesium [cytosol]. Magnesium (+2) transport in via diffusion, encoded by MPOP_RS21205.
- ATP [cytosol] + H2O [cytosol] + Magnesium [periplasm] → ADP [cytosol] + H+ [cytosol] + Magnesium [cytosol] + Phosphate [cytosol]. Magnesium (Mg+2) ABC transporter (ubtake, periplasm) (EC 3.6.3.2), encoded by MPOP_RS03960.
- Mn2+ [cytosol] + H+ [periplasm] → H+ [cytosol] + Mn2+ [periplasm]. Manganese (Mn+2) transport out via proton antiport (periplasm), encoded by MPOP_RS20165 or MPOP_RS20230 or MPOP_RS16230.
- ATP [cytosol] + H2O [cytosol] + Molybdate [periplasm] → ADP [cytosol] + H+ [cytosol] + Molybdate [cytosol] + Phosphate [cytosol]. Molybdate transport via ABC system (periplasm) (EC 3.6.3.29), encoded by (modA and modC and modB) or (modA and modC and modB) or (cysT and cysW and WP_041371846.1 and MPOP_RS02760).
- Sodium [cytosol] + 2 H+ [periplasm] → 2 H+ [cytosol] + Sodium [periplasm]. Sodium proton antiporter (H:NA is 2) (periplasm), encoded by nhaA.
- Sodium [cytosol] + H+ [periplasm] → H+ [cytosol] + Sodium [periplasm]. Sodium transport out via proton antiport (cytoplasm to periplasm), encoded by MPOP_RS17965 or WP_085985392.1.
- Ammonium [periplasm] ⇌ Ammonium [cytosol]. Ammonia reversible transport (periplasm), encoded by MPOP_RS10245 (can also be spontaneous).
- H+ [periplasm] + Nitrite [periplasm] ⇌ H+ [cytosol] + Nitrite [cytosol]. Nitrite transport in via proton symport, reversible (periplasm), encoded by MPOP_RS02195.
- O2 [periplasm] ⇌ O2 [cytosol]. O2 transport via diffusion (periplasm), spontaneous (no gene).
- H+ [periplasm] + Phosphate [periplasm] ⇌ H+ [cytosol] + Phosphate [cytosol]. Phosphate reversible transport via symport (periplasm), encoded by MPOP_RS26350.
- ATP [cytosol] + H2O [cytosol] + Phosphate [periplasm] → ADP [cytosol] + H+ [cytosol] + 2 Phosphate [cytosol]. Phosphate transport via ABC system (uptake, periplasm) (EC 3.6.3.27), encoded by pstS and pstC and pstA and pstB.
- ATP [cytosol] + H2O [cytosol] + Salmochelin-S4-Fe-III [periplasm] → ADP [cytosol] + H+ [cytosol] + Phosphate [cytosol] + Salmochelin-S4-Fe-III [cytosol]. Salmochelin S4 Fe III transport via ABC system periplasm, no gene assigned.
- Flavin adenine dinucleotide reduced + 2 Salmochelin-S4-Fe-III → Flavin adenine dinucleotide oxidized + 2 Fe2+ + 2 H+ + 2 Salmochelin-S4 in the cytosol. Salmochelin S4 Fe III reduction Fe III unloading, no gene assigned.
- H+ [periplasm] + Salmochelin-S4 [periplasm] → H+ [cytosol] + Salmochelin-S4 [extracellular space]. Salmochelin S4 transport secretion periplasm, no gene assigned.
- ATP [cytosol] + H2O [cytosol] + Sulfate [periplasm] → ADP [cytosol] + H+ [cytosol] + Phosphate [cytosol] + Sulfate [cytosol]. Sulfate transport via ABC system (periplasm) (EC 3.6.3.25), encoded by (modA and modC and modB) or (modA and modC and modB) or (cysT and cysW and WP_041371846.1 and MPOP_RS02760).
- ATP [cytosol] + H2O [cytosol] + Thiosulfate [periplasm] → ADP [cytosol] + H+ [cytosol] + Phosphate [cytosol] + Thiosulfate [cytosol]. Thiosulfate transport via ABC system (periplasm) (EC 3.6.3.25), encoded by cysT and cysW and WP_041371846.1 and MPOP_RS02760.
- ATP [cytosol] + H2O [cytosol] + Zinc [cytosol] → ADP [cytosol] + H+ [cytosol] + Phosphate [cytosol] + Zinc [periplasm]. Zinc (Zn+2) ABC transporter, efflux (periplasm) (EC 3.6.3.5), encoded by MPOP_RS20155 or MPOP_RS20375.
- Zinc [cytosol] + H+ [periplasm] → H+ [cytosol] + Zinc [periplasm]. Zinc (Zn+2) transport out via proton antiport (periplasm), encoded by MPOP_RS20165 or MPOP_RS20230 or MPOP_RS16230.
- ATP [cytosol] + Cadmium [cytosol] + H2O [cytosol] → ADP [cytosol] + H+ [cytosol] + Phosphate [cytosol] + Cadmium [periplasm]. Cadmium (Cd+2) ABC transporter (periplasm) (EC 3.6.3.46), encoded by MPOP_RS20155 or MPOP_RS20375.
- Cadmium [periplasm] → Cadmium [cytosol]. Cadmium (+2) transport in via permease (no H+), no gene assigned.
- Cadmium [cytosol] + H+ [periplasm] → H+ [cytosol] + Cadmium [periplasm]. Cadmium (Cd+2) transport out via proton antiport (periplasm), encoded by MPOP_RS20165 or MPOP_RS20230 or MPOP_RS16230.
- ATP [cytosol] + Co2+ [cytosol] + H2O [cytosol] → ADP [cytosol] + H+ [cytosol] + Phosphate [cytosol] + Co2+ [periplasm]. Cobalt (Co+2) ABC transporter (periplasm), encoded by MPOP_RS20155 or MPOP_RS20375.
- Co2+ [periplasm] → Co2+ [cytosol]. Cobalt transport in via permease (no H+), encoded by MPOP_RS21205.
- Co2+ [cytosol] + H+ [periplasm] → H+ [cytosol] + Co2+ [periplasm]. Cobalt (Co+2) transport out via proton antiport (periplasm), encoded by MPOP_RS20165 or MPOP_RS20230 or MPOP_RS16230.
- H+ [periplasm] + Potassium [periplasm] → H+ [cytosol] + Potassium [cytosol]. Potassium transport in via proton symport (periplasm), encoded by WP_085985417.1.
- Potassium [cytosol] + H+ [periplasm] → H+ [cytosol] + Potassium [periplasm]. Potassium transport out via proton antiport (periplasm), encoded by MPOP_RS13055 or MPOP_RS16355 or MPOP_RS17965.
- ATP [cytosol] + H2O [cytosol] + Nickel [cytosol] → ADP [cytosol] + H+ [cytosol] + Phosphate [cytosol] + Nickel [periplasm]. Nickle (Ni+2) ABC transporter (periplasm) (EC 3.6.3.24), encoded by MPOP_RS20155 or MPOP_RS20375.
- Nickel [periplasm] → Nickel [cytosol]. Nickel (+2) transport in via permease (no H+), encoded by MPOP_RS21205.
- Nickel [cytosol] + H+ [periplasm] → H+ [cytosol] + Nickel [periplasm]. Nickle (Ni+2) transport out via proton antiport (periplasm), encoded by MPOP_RS20165 or MPOP_RS20230 or MPOP_RS16230.

Genes: MPOP_RS20155, MPOP_RS20375, MPOP_RS20165, MPOP_RS20230, MPOP_RS16230, MPOP_RS14460, clcA, MPOP_RS21205, MPOP_RS11820, MPOP_RS12860, MPOP_RS12655, ssuD, obgE, WP_012452476.1, MPOP_RS02695, MPOP_RS02700, pstS, WP_081435439.1, WP_085985417.1, MPOP_RS13055, MPOP_RS16355, MPOP_RS17965, MPOP_RS03960, modA, modC, modB, cysT, cysW, WP_041371846.1, MPOP_RS02760, nhaA, WP_085985392.1, MPOP_RS10245, MPOP_RS02195, MPOP_RS26350, pstC, pstA, pstB